Arginine and proline metabolism in Streptococcus mutans 4VF1
Subsystem of AGORA2 Streptococcus mutans 4VF1, a genome-scale metabolic model of Streptococcus mutans 4VF1, version 2.01. It holds 19 reactions and 19 genes.

- N-acetyl-L-glutamate(2-) + ATP => N-acetyl-L-gamma-glutamyl phosphate(3-) + ADP in the cytosol. acetylglutamate kinase (EC 2.7.2.8), encoded by 857146.3.591_19_1.peg. MetaNetX MNXR382.
- N(2)-acetyl-L-ornithine + Carbamoyl phosphate => N-Acetyl-L-citrulline + phosphate in the cytosol. N-acetylornithine carbamoyltransferase (EC 2.1.3.9), encoded by WP_002276060.1 or SMU36_RS04045. MetaNetX MNXR8742.
- N(2)-acetyl-L-ornithine + 2-Oxoglutarate <=> 2-acetamido-5-oxopentanoate + L-glutamate in the cytosol. acetylornithine transaminase (EC 2.6.1.11), encoded by 857146.3.592_7.peg. MetaNetX MNXR30610.
- ATP + L-glutamate => ADP + L-Glutamate 5-phosphate in the cytosol. glutamate 5-kinase (EC 2.7.2.11), encoded by 857146.3.899.peg. MetaNetX MNXR32778.
- L-Glutamate 5-phosphate + H+ + NADPH <=> L-Glutamate 5-semialdehyde + NADP+ + phosphate in the cytosol. Glutamate-5-semialdehyde dehydrogenase, reversible (EC 1.2.1.41), encoded by 857146.3.898.peg. MetaNetX MNXR2454.
- S-Adenosyl-L-methionine + H+ => S-Adenosylmethioninamine + CO2 in the cytosol. Adenosylmethionine Decarboxylase (EC 4.1.1.50), no gene assigned. Rhea 15984; KEGG R00178; MetaNetX MNXR95455.
- 4-Guanidinobutanamide + H2O => 4-Guanidinobutanoate + Ammonium in the cytosol. amidase (EC 3.5.1.4), encoded by SMU36_RS04195. MetaNetX MNXR81677.
- 4-Aminobutanoate + L-arginine <=> 4-Guanidinobutanoate + Ornithine in the cytosol. L-Arginine:glycine amidinotransferase, encoded by SMU36_RS08535.
- H2O + 2-Phenylacetamide => Ammonium + phenylacetate in the cytosol. amidase (EC 3.5.1.4), encoded by SMU36_RS04195. MetaNetX MNXR81678.
- Acetamide + H2O => Acetate + Ammonium in the cytosol. amidase (EC 3.5.1.4), encoded by SMU36_RS04195. MetaNetX MNXR81680.
- Acrylamide + H2O => acrylate + Ammonium in the cytosol. amidase (EC 3.5.1.4), encoded by SMU36_RS04195. MetaNetX MNXR81681.
- 2-Oxoglutarate + erythro-4-hydroxy-L-glutamate(1-) => 4-hydroxy-2-oxoglutarate(2-) + L-glutamate in the cytosol. L-Erythro-4-Hydroxyglutamate:2-Oxoglutarate Aminotransferase (EC 2.6.1.1), encoded by SMU36_RS08890 or SMU36_RS04595 or SMU36_RS08580 or WP_002275578.1. MetaNetX MNXR33771.
- gamma-glutamyl-gamma-butyraldehyde + H2O + NADP+ <=> gamma-glutamyl-gamma aminobutyric acid + 2 H+ + NADPH in the cytosol. gamma-glutamyl-gamma aminobutyric acid dehydrogenase (EC 1.2.1.-), encoded by WP_002275788.1 or SMU36_RS06480. MetaNetX MNXR2598.
- gamma-glutamyl-gamma-butyraldehyde + H2O + NAD+ <=> gamma-glutamyl-gamma aminobutyric acid + 2 H+ + NADH in the cytosol. Gamma-glutamyl-gamma aminobutyric acid dehydrogenase, NAD (EC 1.2.1.-), encoded by WP_002275788.1 or SMU36_RS06480. MetaNetX MNXR85589.
- 5-Methylthioadenosine + H2O => 5-Methylthio-D-ribose + Adenine in the cytosol. methylthioadenosine nucleosidase (EC 3.2.2.16), encoded by SMU36_RS06635 and SMU36_RS06635. MetaNetX MNXR3638.
- NADP+ + L-proline <=> 1-Pyrroline-5-carboxylate + 2 H+ + NADPH in the cytosol. L-ProlineNADP+ 5-oxidoreductase (EC 1.5.1.2), encoded by WP_002276030.1 or SMU36_RS04360. MetaNetX MNXR7299.
- NAD+ + L-proline => 1-Pyrroline-5-carboxylate + 2 H+ + NADH in the cytosol. L-ProlineNAD+ 5-Oxidoreductase (EC 1.5.1.2, 1.5.99.8), encoded by SMU36_RS04360 or WP_002276030.1. Rhea 14108; KEGG R01248; MetaNetX MNXR102303.
- Putrescine + Spermidine <=> trimethylenediaminium + Homospermidine in the cytosol. Spermidine:putrescine 4-aminobutyltransferase, encoded by I6L88_RS01385 [WP_002268067.1] or SMU36_RS06835.
- 2 Putrescine <=> Homospermidine + Ammonium in the cytosol. Putrescine:putrescine 4-aminobutyltransferase (ammonia-forming), encoded by I6L88_RS01385 [WP_002268067.1] or SMU36_RS06835.